Tryptophan metabolism in Streptococcus mutans TCI 153
Subsystem of AGORA2 Streptococcus mutans TCI 153, a genome-scale metabolic model of Streptococcus mutans TCI 153, version 2.01. It holds 15 reactions and 14 genes.

reaction | equation | compartment | EC | gene rule | PMID
5HLTDL: 5-Hydroxy-L-Tryptophan Decarboxy-Lyase | 5-hydroxy-L-tryptophan + H+ -> CO2 + Serotonin | cytosol | 4.1.1.28 | WP_002263316.1 or K7M_RS0103220 | -
5HXKYNDCL: 5-Hydroxykynurenamine Decarboxy-Lyase | 5-hydroxykynurenine + H+ -> 5-Hydroxykynurenamine + CO2 | cytosol | 4.1.1.28 | K7M_RS0103220 or WP_002263316.1 | -
ACACT1r: Acetyl Coenzyme A C-Acetyltransferase | 2 Acetyl-CoA <-> Acetoacetyl-CoA + CoA | cytosol | 2.3.1.9 | - | -
ANS: anthranilate synthase | chorismate + L-glutamine -> anthranilate + L-glutamate + H+ + Pyruvate | cytosol | 4.1.3.27 | K7M_RS0102395 and K7M_RS0102400 | -
ANPRT: anthranilate phosphoribosyltransferase | anthranilate + 5-Phospho-alpha-D-ribose 1-diphosphate -> Diphosphate + N-(5-Phospho-D-ribosyl)anthranilate | cytosol | 2.4.2.18 | trpD [WP_002262053.1] or K7M_RS0102405 | -
PRAI: phosphoribosylanthranilate isomerase | N-(5-Phospho-D-ribosyl)anthranilate <-> 1-(2-Carboxyphenylamino)-1-deoxy-D-ribulose 5-phosphate | cytosol | 5.3.1.24 | K7M_RS0102415 | -
IGPS: indole-3-glycerol-phosphate synthase | 1-(2-Carboxyphenylamino)-1-deoxy-D-ribulose 5-phosphate + H+ -> C-(3-Indolyl)-glycerol 3-phosphate + CO2 + H2O | cytosol | 4.1.1.48 | K7M_RS0102410 | -
TRPS1: tryptophan synthase (indoleglycerol phosphate) | C-(3-Indolyl)-glycerol 3-phosphate + L-serine -> Glyceraldehyde 3-phosphate + H2O + L-tryptophan | cytosol | 4.2.1.20 | K7M_RS0102420 and K7M_RS0102425 | -
TRPS3r: (1S,2R)-1-C-(indol-3-yl)glycerol 3-phosphate | C-(3-Indolyl)-glycerol 3-phosphate <-> Glyceraldehyde 3-phosphate + Indole | cytosol | 4.2.1.20 | K7M_RS0102420 and K7M_RS0102425 | -
TRPS2: tryptophan synthase (indole) | Indole + L-serine -> H2O + L-tryptophan | cytosol | 4.2.1.122, 4.2.1.20 | K7M_RS0102420 and K7M_RS0102425 | -
LTDCL: L-Tryptophan Decarboxy-Lyase | H+ + L-tryptophan -> CO2 + Tryptamine | cytosol | 4.1.1.28 | WP_002263316.1 or K7M_RS0103220 | -
ANS2: anthranilate synthase 2 | chorismate + Ammonium -> anthranilate + H2O + H+ + Pyruvate | cytosol | 4.1.3.27 | K7M_RS0102395 and K7M_RS0102400 | -
FEDHPNTOR: 5-(2-Formylethyl)-4,6-dihydroxypicolinate: NADP+ Oxidoreductase | 5-(beta-Formylethyl)-4,6-dihydroxypicolinate + H2O + NADP+ <-> 5-(beta-Carboxyethyl)-4,6-dihydroxypicolinate + 2 H+ + NADPH | cytosol | - | WP_019805219.1 or K7M_RS0104430 | -
FEDHPOR: 5-(2-Formylethyl)-4,6-dihydroxypicolinate: NAD+ Oxidoreductase | 5-(beta-Formylethyl)-4,6-dihydroxypicolinate + H2O + NAD+ <-> 5-(beta-Carboxyethyl)-4,6-dihydroxypicolinate + 2 H+ + NADH | cytosol | - | WP_019805219.1 or K7M_RS0104430 | -
HGLUCL: 3-Hydroxy-L-glutamate 1-carboxy-lyase | 3-Hydroxy-L-glutamate + H+ <-> 4-Amino-3-hydroxybutanoate + CO2 | cytosol | - | K7M_RS0100665 or WP_002263596.1 | -